Nitrogen Metabolism in an organism or community that the file does not name
Subsystem of iEcSMS35_1347 (pascalaldo/bigg_models_data), a genome-scale metabolic model of an organism or community that the file does not name. It holds 10 reactions and 15 genes.

1. allantoinase (ALLTN), EC 3.5.2.5
   H2O + Allantoin => Allantoate + H+  (cytosol)
   Genes: EcSMS35_0554

2. Cyanate aminohydrolase (CYNTAH), EC 4.2.1.104
   Bicarbonate + 3 H+ + Cyanate => Ammonium + 2 CO2  (cytosol)
   Genes: EcSMS35_0371

3. NADH:flavorubredoxin oxidoreductase (NHFRBO), EC 1.7.1.14
   2 Nitric oxide + Nicotinamide adenine dinucleotide - reduced + H+ => Nicotinamide adenine dinucleotide + Nitrous oxide + H2O  (cytosol)
   Genes: EcSMS35_2833 and EcSMS35_2834

4. Nitrate reductase (Ubiquinol-8) (NO3R1bpp)
   Nitrate [periplasm] + Ubiquinol-8 [cytosol] => H2O [periplasm] + Nitrite [periplasm] + Ubiquinone-8 [cytosol]
   Genes: (EcSMS35_2351 and EcSMS35_2354) and EcSMS35_2350 and EcSMS35_2353 and EcSMS35_2352

5. nitrite Reductase (Ubiquinole-8, periplasm) (NTRIR3pp)
   3 Ubiquinol-8 [cytosol] + Nitrite [periplasm] + 2 H+ [periplasm] => 2 H2O [periplasm] + 3 Ubiquinone-8 [cytosol] + Ammonium [periplasm]
   Genes: EcSMS35_4532 and EcSMS35_4533 and EcSMS35_4534 and EcSMS35_4535

6. nitrite Reductase (Menaquinole-8, periplasm) (NTRIR4pp)
   Nitrite [periplasm] + 3 Menaquinol 8 [cytosol] + 2 H+ [periplasm] => 3 Menaquinone 8 [cytosol] + 2 H2O [periplasm] + Ammonium [periplasm]
   Genes: EcSMS35_4532 and EcSMS35_4533 and EcSMS35_4534 and EcSMS35_4535

7. Nitrate reductase (Menaquinol-8) (periplasm) (NO3R2bpp), EC 1.7.99.4
   Nitrate [periplasm] + Menaquinol 8 [cytosol] => Menaquinone 8 [cytosol] + H2O [periplasm] + Nitrite [periplasm]
   Genes: (EcSMS35_2351 and EcSMS35_2354) and EcSMS35_2350

8. nitric oxide dioxygenase (NODOx), EC 1.14.12.17
   2 Nitric oxide + 2 O2 + Nicotinamide adenine dinucleotide - reduced => Nicotinamide adenine dinucleotide + 2 Nitrate + H+  (cytosol)
   Genes: EcSMS35_2705

9. nitric oxide dioxygenase (NODOy), EC 1.14.12.17
   2 Nitric oxide + 2 O2 + Nicotinamide adenine dinucleotide phosphate - reduced => Nicotinamide adenine dinucleotide phosphate + 2 Nitrate + H+  (cytosol)
   Genes: EcSMS35_2705

10. Ureidoglycolate hydrolase (UGLYCH), EC 3.5.1.116, 3.5.3.19
   (-)-Ureidoglycolate + 2 H+ + H2O => 2 Ammonium + Glyoxylate + CO2  (cytosol)
   Genes: EcSMS35_0548

Genes: EcSMS35_0554, EcSMS35_0371, EcSMS35_2833, EcSMS35_2834, EcSMS35_2351, EcSMS35_2354, EcSMS35_2350, EcSMS35_2353, EcSMS35_2352, EcSMS35_2705, EcSMS35_4532, EcSMS35_4533, EcSMS35_4534, EcSMS35_4535, EcSMS35_0548